One subsystem of P1_H7 (Mvgnu/glyclact), a genome-scale metabolic model of an organism or community that the file does not name: 13 reactions and 1 gene.
The model file names no subsystems; reactions are grouped by the subsystem or pathway that their identifiers have in BiGG, VMH, KEGG or MetaCyc, so a group may be only a fragment of its pathway.

1. Aminopeptidase  Ala His
   L alaninylhistidine + H2O → L-Alanine + L-Histidine  (cytosol)
   Genes: HAJMIJPP_03767

2. Aminopeptidase  Ala Leu
   L alaninylleucine + H2O → L-Alanine + L-Leucine  (cytosol)
   Genes: HAJMIJPP_03767

3. Hydrolysis of Leucylleucine in the small intestine for cellular uptake, EC 3.4.13
   H2O + Leucylleucine ⇌ 2 L-Leucine  (cytosol)
   Genes: HAJMIJPP_03767
   MetaNetX MNXR101050

4. Aminopeptidase  Ala Thr
   L alaninylthreonine + H2O → L-Alanine + L-Threonine  (cytosol)
   Genes: HAJMIJPP_03767

5. Aminopeptidase  Ala Trp
   L alaninyltryptophan + H2O → L-Alanine + L-Tryptophan  (cytosol)
   Genes: HAJMIJPP_03767

6. Aminopeptidase  Gly Gln
   L glycinylglutamine + H2O → L-Glutamine + Glycine  (cytosol)
   Genes: HAJMIJPP_03767

7. Aminopeptidase  Gly Glu
   L glycinylglutamate + H2O → L-Glutamate + Glycine  (cytosol)
   Genes: HAJMIJPP_03767

8. Aminopeptidase  Gly Met
   L Glycinylmethionine + H2O → Glycine + L-Methionine  (cytosol)
   Genes: HAJMIJPP_03767

9. Aminopeptidase  Gly Ser
   L glycinylserine + H2O → Glycine + L-Serine  (cytosol)
   Genes: HAJMIJPP_03767

10. Aminopeptidase  His Gly
   H2O + L histidinylglycine → Glycine + L-Histidine  (cytosol)
   Genes: HAJMIJPP_03767

11. Aminopeptidase  His His
   H2O + L histidinylhistidine → 2 L-Histidine  (cytosol)
   Genes: HAJMIJPP_03767

12. Hydrolysis of glycylycine for uptake
   Glycylglycine + H2O → 2 Glycine  (cytosol)
   Genes: HAJMIJPP_03767
   MetaNetX MNXR100345

13. Hydrolysis of glycylphenylalanine, EC 3.4.11.2
   Glycylphenylalanine + H2O → Glycine + L-Phenylalanine  (cytosol)
   Genes: HAJMIJPP_03767
   MetaNetX MNXR143145

Subsystem: Alternate Carbon and Nitrogen source, Dipeptide Metabolism